pyruvate fermentation to acetone in Phenylobacterium zucineum
Subsystem of Phenylobacterium-zucineum (paromita98/RECONSTRUCTION-OF-GENOME-SCALE-METABOLIC-MODEL), a genome-scale metabolic model of Phenylobacterium zucineum. It holds 6 reactions and 12 genes.

1. Butanoyl-CoA:acetoacetate CoA-transferase, EC 2.8.3.9
   Butyryl-CoA + Acetoacetate ⇌ Acetoacetyl-CoA + Butyrate  (cytosol)
   Genes: NC_011144_1_313424_314056
   KEGG R01365; MetaNetX MNXR106951

2. Acetyl-CoA:acetyl-CoA C-acetyltransferase, EC 2.3.1.9
   2 Acetyl-CoA ⇌ CoA + Acetoacetyl-CoA  (cytosol)
   Genes: NC_011144_1_1249111_1247864 or NC_011144_1_2245783_2244569 or NC_011144_1_2677146_2675965 or NC_011144_1_2871891_2870728 or NC_011144_1_3651534_3652730 or NC_011144_1_438655_439815 or NC_011144_1_840349_839177
   KEGG R00238; MetaNetX MNXR95194

3. butanoyl-CoA:acetyl-CoA C-butanoyltransferase, EC 2.3.1.9, 2.3.1.16
   Acetyl-CoA + Butyryl-CoA ⇌ CoA + 3-Oxohexanoyl-CoA  (cytosol)
   Genes: NC_011144_1_3651537_3652730 or NC_011144_1_438649_439815
   KEGG R01177; MetaNetX MNXR95196

4. pyruvate ferredoxin oxidoreductase, EC 1.2.7.1
   CO2 + H+ + Acetyl-CoA + 2 Reducedferredoxin ⇌ Pyruvate + CoA + 2 Oxidizedferredoxin  (cytosol)
   Genes: NC_011143_1_150531_147004

5. PDH2, EC 1.2.7.1, 1.2.7.2
   Pyruvate + 2 H+ + CoA + FMN → CO2 + Acetyl-CoA + FMNH2  (cytosol)
   Genes: NC_011143_1_150531_147004

6. 2-oxobutanoate:ferredoxin 2-oxidoreductase (CoA-propionylating), EC 1.2.7.1, 1.2.7.2
   CoA + 2-Oxobutyrate + 2 Oxidizedferredoxin → CO2 + H+ + Propionyl-CoA + 2 Reducedferredoxin  (cytosol)
   Genes: NC_011143_1_152182_150575